Pathway: Tryptophan metabolism - Desulfitobacterium hafniense Y51
KEGG pathway dsy00380
Organism: Desulfitobacterium hafniense Y51 (Prokaryotes > Bacteria > Clostridia > Desulfitobacterium)
Genes are placed on KEGG's reference pathway by orthology. The organism may not use every step.
Class: Metabolism > Amino acid metabolism

Reactions
- L-Tryptophan => Indole. L-Tryptophan + H2O <=> Indole + Pyruvate + Ammonia (R00673, EC 4.1.99.1). Catalysed by tryptophanase: DSY1332, DSY4042.
- 3-Hydroxyanthranilate => Cinnavalininate. 2 3-Hydroxyanthranilate + 4 Oxygen <=> Cinnavalininate + 2 Superoxide + 2 Hydrogen peroxide + 2 H+ (R02670, EC 1.11.1.21, 1.11.1.6). Catalysed by catalase: DSY3709, DSY4294; catalase-peroxidase: DSY1012.
- Indole-3-acetaldehyde => Indole-3-acetate. Indole-3-acetaldehyde + NAD+ + H2O <=> Indole-3-acetate + NADH + H+ (R02678, EC 1.2.1.3). Catalysed by aldehyde dehydrogenase (NAD+): DSY1102.
- 2-Oxoadipate => Glutaryl-CoA. 2-Oxoadipate + CoA + NAD+ <=> Glutaryl-CoA + CO2 + NADH + H+ (R01933, EC 1.2.1.-). Catalysed by dihydrolipoyl dehydrogenase: DSY2918, DSY4139, DSY4281.
- Acetoacetyl-CoA => Acetyl-CoA. 2 Acetyl-CoA <=> CoA + Acetoacetyl-CoA (R00238, EC 2.3.1.9). Catalysed by acetyl-CoA C-acetyltransferase: DSY0632, DSY0639, DSY1567, DSY1710, DSY2402, DSY3302.
- 5-Hydroxyindoleacetaldehyde => 5-Hydroxyindoleacetate. 5-Hydroxyindoleacetaldehyde + NAD+ + H2O <=> 5-Hydroxyindoleacetate + H+ + NADH (R04903, EC 1.2.1.3). Catalysed by aldehyde dehydrogenase (NAD+): DSY1102.
